# Cardiolipin Biosynthesis CL(14:0/22:6(4Z,7Z,10Z,13Z,16Z,19Z)/22:6(4Z,7Z,10Z,13Z,16Z,19Z)/20:5(5Z,8Z,11Z,14Z,17Z)) (SMP0299551)

Organism: Mus musculus
Category: Metabolite Pathway / Metabolic

## Description
Cardiolipin (CL) is an important component of the inner mitochondrial membrane where it constitutes about 20% of the total lipid composition. It is essential for the optimal function of numerous enzymes that are involved in mitochondrial energy metabolism (Wikipedia). Cardiolipin biosynthesis occurs mainly in the mitochondria, but there also exists an alternative synthesis route for CDP-diacylglycerol that takes place in the endoplasmic reticulum. This second route may supplement this pathway. All membrane-localized enzymes are coloured dark green in the image. First, dihydroxyacetone phosphate (or glycerone phosphate) from glycolysis is used by the cytosolic enzyme glycerol-3-phosphate dehydrogenase [NAD(+)] to synthesize sn-glycerol 3-phosphate. Second, the mitochondrial outer membrane enzyme glycerol-3-phosphate acyltransferase esterifies an acyl-group to the sn-1 position of sn-glycerol 3-phosphate to form 1-acyl-sn-glycerol 3-phosphate (lysophosphatidic acid or LPA). Third, the enzyme 1-acyl-sn-glycerol-3-phosphate acyltransferase converts LPA into phosphatidic acid (PA or 1,2-diacyl-sn-glycerol 3-phosphate) by esterifying an acyl-group to the sn-2 position of the glycerol backbone. PA is then transferred to the inner mitochondrial membrane to continue cardiolipin synthesis. Fourth, magnesium-dependent phosphatidate cytidylyltransferase catalyzes the conversion of PA into CDP-diacylglycerol. Fifth, CDP-diacylglycerol--glycerol-3-phosphate 3-phosphatidyltransferase synthesizes phosphatidylglycerophosphate (PGP). Sixth, phosphatidylglycerophosphatase and protein-tyrosine phosphatase dephosphorylates PGP to form phosphatidylglycerol (PG). Last, cardiolipin synthase catalyzes the synthesis of cardiolipin by transferring a phosphatidyl group from a second CDP-diacylglycerol to PG. It requires a divalent metal cation cofactor.

## References
PMID 3027100, PMID 3755721, PMID 3015943, PMID 1721057, PMID 16682971, PMID 16141072